One subsystem of blankName (saracardoso/Metabolic_Models), a genome-scale metabolic model of Homo sapiens: 62 reactions and 22 genes.

reaction | equation | compartment | EC | gene rule | PMID
MAR00709 | H2O + palmitoyl-CoA => CoA + H+ + palmitate | peroxisome | 3.1.2.2, 3.1.2.22 | ACOT7 or ACOT2 or PPT1 or BAAT or ACOT4 or ACOT1 or ACOT6 or PPT2 or EGFL8 | 10092594, 6151837 Closed in the default model.
MAR02172 | dodecanoyl-[ACP] + H2O => [ACP] + H+ + lauric acid | cytosol | 3.1.2.14, 3.1.2.21 | OLAH or FASN | - Closed in the default model.
MAR02150 | [ACP] + acetyl-CoA => acetyl-[ACP] + CoA | cytosol | 2.3.1.85 | FASN | 11750882, 4452359, 6137188, 7567999, 7834997, 8962082
MAR02151 | [ACP] + malonyl-CoA => CoA + malonyl-[ACP] | cytosol | 2.3.1.85, 2.3.1.39 | MCAT or FASN | 11750882, 12882974, 4452359, 6137188, 7567999, 7834997, 8962082
3-Oxoacyl-Acp Synthase, Mitochondrial Polyunsaturated Fatty Acid Biosynthesis | H+ + hexadecanoyl-[ACP] + malonyl-[ACP] => [ACP] + CO2 + 3-Oxostearoyl-ACP | cytosol | 2.3.1.85 | OXSM | 11750882, 4452359, 6137188, 7567999, 7834997, 8962082
Fatty Acid Synthase Polyunsaturated Fatty Acid Biosynthesis | H+ + NADPH + 3-Oxostearoyl-ACP => NADP+ + 3-Hydroxystearoyl-ACP | cytosol | 2.3.1.85 | FASN | 11750882, 4452359, 6137188, 7567999, 7834997, 8962082
Fatty Acid Synthase Polyunsaturated Fatty Acid Biosynthesis | 3-Hydroxystearoyl-ACP => H2O + (2E)-Octadecenoyl-ACP | cytosol | 2.3.1.85 | FASN | 7567999
Fatty Acid Synthase Polyunsaturated Fatty Acid Biosynthesis | H+ + NADPH + (2E)-Octadecenoyl-ACP => NADP+ + Stearoyl-ACP | cytosol | 2.3.1.85 | FASN | 7567999
Oleoyl-Acp Hydrolase | H2O + Stearoyl-ACP => [ACP] + H+ + stearate | cytosol | 2.3.1.85 | OLAH | 7567999
MAR02177 | H2O + tetradecanoyl-[ACP] => [ACP] + H+ + myristic acid | cytosol | 3.1.2.14, 2.3.1.85 | OLAH or FASN | - Closed in the default model.
MAR02182 | H2O + hexadecanoyl-[ACP] => [ACP] + H+ + palmitate | cytosol | 3.1.2.14, 2.3.1.85 | OLAH or FASN | 7567999 Closed in the default model.
Fas180 | 3 H+ + malonyl-CoA + 2 NADPH + palmitate => CO2 + CoA + H2O + 2 NADP+ + stearate | cytosol | 2.7.1.91 | - | 22041191 Closed in the default model.
MAR02248 | H2O + tridecanoyl-[ACP] => [ACP] + H+ + tridecylic acid | cytosol | 3.1.2.14, 2.3.1.85 | OLAH or FASN | - Closed in the default model.
MAR02253 | H2O + pentadecanoyl-[ACP] => [ACP] + H+ + pentadecylic acid | cytosol | 3.1.2.14, 2.3.1.85 | OLAH or FASN | - Closed in the default model.
MAR02258 | H2O + heptadecanoyl-[ACP] => [ACP] + H+ + margaric acid | cytosol | 3.1.2.14, 2.3.1.85 | OLAH or FASN | - Closed in the default model.
Fatty Acyl Coenzyme A Desaturase (N-C18:2CoA -> N-C18:3CoA) | H+ + linolenoyl-CoA + NADH + O2 => (6Z,9Z,12Z,15Z)-octadecatetraenoyl-CoA + 2 H2O + NAD+ | cytosol | 1.14.19.1 | FADS2 | -
Fatty-Acyl Coenzyme A Elongation (N-C20:4CoA) | (6Z,9Z,12Z,15Z)-octadecatetraenoyl-CoA + 5 H+ + malonyl-CoA + 4 NADPH + O2 => (8Z,11Z,14Z,17Z)-eicosatetraenoyl-CoA + CO2 + CoA + 3 H2O + 4 NADP+ | cytosol | 2.3.1.86 | ELOVL5 or ELOVL4 or ELOVL6 or ELOVL2 | 11138005, 15189125 Closed in the default model.
Fatty Acyl Coenzyme A Desaturase (N-C20:4CoA -> N-C20:5CoA) | (8Z,11Z,14Z,17Z)-eicosatetraenoyl-CoA + H+ + NADH + O2 => (5Z,8Z,11Z,14Z,17Z)-eicosapentaenoyl-CoA + 2 H2O + NAD+ | cytosol | 1.14.19.1 | FADS1 | - Closed in the default model.
Fatty-Acyl Coenzyme A Elongation (N-C20:5CoA) | (5Z,8Z,11Z,14Z,17Z)-eicosapentaenoyl-CoA + 5 H+ + malonyl-CoA + 4 NADPH + O2 => (7Z,10Z,13Z,16Z,19Z)-docosapentaenoyl-CoA + CO2 + CoA + 3 H2O + 4 NADP+ | cytosol | 2.3.1.86 | ELOVL5 or ELOVL4 or ELOVL6 or ELOVL2 | 11138005, 15189125 Closed in the default model.
Fatty Acyl Coenzyme A Desaturase (N-C18:2CoA -> N-C18:3CoA) | H+ + linoleoyl-CoA + NADH + O2 => gamma-linolenoyl-CoA + 2 H2O + NAD+ | cytosol | 1.14.99.25 | FADS2 or FADS1 | -
Fatty-Acyl Coenzyme A Elongation (N-C18:3CoA) | gamma-linolenoyl-CoA + 5 H+ + malonyl-CoA + 4 NADPH + O2 => CO2 + CoA + dihomo-gamma-linolenoyl-CoA + 3 H2O + 4 NADP+ | cytosol | 2.3.1.86 | ELOVL5 or ELOVL4 or ELOVL6 or ELOVL2 | 11138005, 15189125
Fatty Acyl Coenzyme A Desaturase (N-C20:3CoA -> N-C20:4CoA) | dihomo-gamma-linolenoyl-CoA + H+ + NADH + O2 => arachidonyl-CoA + 2 H2O + NAD+ | cytosol | 1.14.19.1 | FADS1 | - Closed in the default model.
Fatty-Acyl Coenzyme A Elongation (N-C20:4CoA) | arachidonyl-CoA + 5 H+ + malonyl-CoA + 4 NADPH + O2 => (7Z,10Z,13Z,16Z)-docosatetraenoyl-CoA + CO2 + CoA + 3 H2O + 4 NADP+ | cytosol | 2.3.1.86 | ELOVL5 or ELOVL4 or ELOVL6 or ELOVL2 | 11138005, 15189125
Fatty Acyl Coenzyme A Desaturase (N-C22:4CoA -> N-C22:5CoA) | H+ + NADH + O2 + (7Z,10Z,13Z,16Z)-docosatetraenoyl-CoA => (4Z,7Z,10Z,13Z,16Z)-docosapentaenoyl-CoA + 2 H2O + NAD+ | peroxisome | 1.14.19.1 | - | -
Fatty Acyl Coenzyme A Desaturase (N-C22:5CoA -> N-C22:6CoA) | H+ + NADH + O2 + (7Z,10Z,13Z,16Z,19Z)-docosapentaenoyl-CoA => (4Z,7Z,10Z,13Z,16Z,19Z)-docosahexaenoyl-CoA + 2 H2O + NAD+ | peroxisome | 1.14.19.1 | - | - Closed in the default model.
Fatty Acyl Coenzyme A Synthase (N-C8:0CoA), Lumped Reaction | acetyl-CoA + 9 H+ + 3 malonyl-CoA + 6 NADPH => 3 CO2 + 3 CoA + 3 H2O + 6 NADP+ + octanoyl-CoA | cytosol | 2.3.1.86 | FASN | 11756679, 15507492, 2669958 Closed in the default model.
Fatty Acyl Coenzyme A Synthase (N-C10:0CoA) | 3 H+ + malonyl-CoA + 2 NADPH + octanoyl-CoA => CO2 + CoA + decanoyl-CoA + H2O + 2 NADP+ | cytosol | 2.3.1.86 | - | 11756679, 15507492, 2669958 Closed in the default model.
Fatty-Acyl Coenzyme A Synthase (N-C12:0CoA) | decanoyl-CoA + 3 H+ + malonyl-CoA + 2 NADPH => CO2 + CoA + H2O + lauroyl-CoA + 2 NADP+ | cytosol | 2.3.1.86 | - | 11756679, 15507492 Closed in the default model.
Fatty-Acyl Coenzyme A Synthase (N-C14:0CoA) | 3 H+ + lauroyl-CoA + malonyl-CoA + 2 NADPH => CO2 + CoA + H2O + myristoyl-CoA + 2 NADP+ | cytosol | 2.3.1.86 | - | 11756679, 15507492, 2669958
Fatty-Acyl Coenzyme A Synthase (N-C16:0CoA) | 3 H+ + malonyl-CoA + myristoyl-CoA + 2 NADPH => CO2 + CoA + H2O + 2 NADP+ + palmitoyl-CoA | cytosol | 2.3.1.86 | - | 11756679, 15507492, 2669958 Closed in the default model.
Palmitoyl Coenzyme A Desaturase (N-C16:0CoA -> N-C16:1CoA) | H+ + NADH + O2 + palmitoyl-CoA => 2 H2O + NAD+ + palmitoleoyl-CoA | cytosol | 1.14.19.1 | SCD | 14967823
RE3241C | H+ + malonyl-CoA + palmitoleoyl-CoA => CO2 + CoA + 3-Oxo-Cis-9-Octadecenoyl Coenzyme A | cytosol | 2.3.1.16 | ELOVL5 or ELOVL4 or ELOVL6 or ELOVL2 | 10970790 Closed in the default model.
RE3242C | H+ + NADPH + 3-Oxo-Cis-9-Octadecenoyl Coenzyme A => NADP+ + 3(S)-Hydroxy-Cis-9-Octadecenoyl Coenzyme A | cytosol | 2.3.1.16 | - | 10970790 Closed in the default model.
RE3243C | 3(S)-Hydroxy-Cis-9-Octadecenoyl Coenzyme A => H2O + Trans,Cis-2,9-Octadecadienoyl Coenzyme A | cytosol | 4.2.1.17 | - | 10970790, 11567032, 2114179 Closed in the default model.
RE3244C | H+ + NADPH + Trans,Cis-2,9-Octadecadienoyl Coenzyme A => NADP+ + oleoyl-CoA | cytosol | 5.1.99.4 | - | 10970790 Closed in the default model.
Fatty Acyl Coenzyme A Desaturase (N-C18:1CoA -> N-C18:2CoA) | H+ + NADH + O2 + oleoyl-CoA => (6Z,9Z)-octadecadienoyl-CoA + 2 H2O + NAD+ | cytosol | 1.14.99.25 | FADS2 | -
Fatty-Acyl Coenzyme A Synthase (N-C18:0CoA) | 3 H+ + malonyl-CoA + 2 NADPH + palmitoyl-CoA => CO2 + CoA + H2O + 2 NADP+ + stearoyl-CoA | cytosol | 2.3.1.86 | - | 11756679, 15507492, 2669958 Closed in the default model.
Stearoyl Coenzyme A Desaturase (N-C18:0CoA -> N-C18:1CoA) | H+ + NADH + O2 + stearoyl-CoA => 2 H2O + NAD+ + oleoyl-CoA | cytosol | 1.14.19.1 | SCD | 14967823 Closed in the default model.
Stearoyl Coenzyme A Desaturase (N-C18:0CoA -> N-C18:1CoA) | H+ + NADH + O2 + stearoyl-CoA => 2 H2O + NAD+ + 11-Octadecenoyl Coenzyme A | cytosol | 1.14.19.1 | SCD | 14967823
Fatty Acyl Coenzyme A Desaturase (N-C18:1CoA -> N-C18:2CoA) | H+ + NADH + O2 + 11-Octadecenoyl Coenzyme A => (6Z,9Z)-octadecadienoyl-CoA + 2 H2O + NAD+ | cytosol | 1.14.19.1 | FADS2 | -
Stearoyl Coenzyme A Desaturase (N-C18:0CoA -> N-C18:1CoA) | H+ + NADH + O2 + stearoyl-CoA => (2E)-octadecenoyl-CoA + 2 H2O + NAD+ | cytosol | 1.14.19.1 | SCD | 14967823
Fatty Acyl Coenzyme A Desaturase (N-C18:1CoA -> N-C18:2CoA) | (2E)-octadecenoyl-CoA + H+ + NADH + O2 => (6Z,9Z)-octadecadienoyl-CoA + 2 H2O + NAD+ | cytosol | 1.14.99.25 | FADS2 | -
Desaturation of Myristic Acid to 9-Tetradecenoic Acid | H+ + myristoyl-CoA + NADH + O2 => 2 H2O + NAD+ + Tetradecenoyl Coenzyme A (N-C14:1) | cytosol | 1.14.19.1 | FADS2 | -
B-Ketoacyl Synthetase (Palmitate, N-C16:0) | acetyl-CoA + 20 H+ + 7 malonyl-CoA + 14 NADPH => 7 CO2 + 8 CoA + 6 H2O + 14 NADP+ + palmitate | cytosol | 2.3.1.85 | - | 11756679, 15507492, 2669958 Closed in the default model.
(3R)-3-Hydroxytetradecanoyl-[Acyl-Carrier-Protein]:NADP+ Oxidoreductase Fatty Acid Biosynthesis | HMA + NADP+ => 3-oxotetradecanoyl-[ACP] + H+ + NADPH | cytosol | 2.3.1.85 | FASN | 11750882, 4452359, 6137188, 7567999, 7834997, 8962082 Closed in the default model.
RE0569E | H+ + malonyl-CoA + eicosanoyl-CoA => CO2 + CoA + 3-oxodocosanoyl-CoA | extracellular | - | LOXL2 | 10479480
RE3241R | H+ + malonyl-CoA + palmitoleoyl-CoA => CO2 + CoA + 3-Oxo-Cis-9-Octadecenoyl Coenzyme A | endoplasmic reticulum | 2.3.1.16 | ELOVL5 or ELOVL1 or ELOVL6 or ELOVL2 | 10970790
RE3242R | H+ + NADPH + 3-Oxo-Cis-9-Octadecenoyl Coenzyme A <=> NADP+ + 3(S)-Hydroxy-Cis-9-Octadecenoyl Coenzyme A | endoplasmic reticulum | 4.2.1.17 | ELOVL1 | 10970790
RE3243R | 3(S)-Hydroxy-Cis-9-Octadecenoyl Coenzyme A <=> H2O + Trans,Cis-2,9-Octadecadienoyl Coenzyme A | endoplasmic reticulum | 4.2.1.17 | ELOVL1 | 10970790, 11567032, 2114179
RE3244R | H+ + NADPH + Trans,Cis-2,9-Octadecadienoyl Coenzyme A <=> NADP+ + oleoyl-CoA | endoplasmic reticulum | - | ELOVL1 | 10970790
RE3224R | H+ + malonyl-CoA + oleoyl-CoA => CO2 + CoA + 3-oxo-11-cis-eicosenoyl-CoA | endoplasmic reticulum | - | ELOVL5 or ELOVL1 or ELOVL6 or ELOVL2 | 10970790
RE3227R | H+ + NADPH + 3-oxo-11-cis-eicosenoyl-CoA <=> NADP+ + 3(S)-hydroxy-11-cis-eicosenoyl-CoA | endoplasmic reticulum | - | ELOVL1 | 10970790
RE3228R | 3(S)-hydroxy-11-cis-eicosenoyl-CoA <=> H2O + trans,cis-2,11-eicosadienoyl-CoA | endoplasmic reticulum | - | ELOVL1 | 10970790
RE3229R | H+ + NADPH + trans,cis-2,11-eicosadienoyl-CoA <=> (11Z)-eicosenoyl-CoA + NADP+ | endoplasmic reticulum | - | ELOVL1 | 10970790
RE3225R | (11Z)-eicosenoyl-CoA + H+ + malonyl-CoA => CO2 + CoA + 3-oxo-13cis-docosenoyl-CoA | endoplasmic reticulum | - | ELOVL5 or ELOVL1 or ELOVL6 or ELOVL2 | 10970790
RE3230R | H+ + NADPH + 3-oxo-13cis-docosenoyl-CoA <=> NADP+ + 3(S)-hydroxy-13-cis-docosenoyl-CoA | endoplasmic reticulum | - | ELOVL1 | 10970790
RE3231R | 3(S)-hydroxy-13-cis-docosenoyl-CoA <=> H2O + trans,cis-2,13-docosadienoyl-CoA | endoplasmic reticulum | - | ELOVL1 | 10970790
RE3232R | H+ + NADPH + trans,cis-2,13-docosadienoyl-CoA <=> (13Z)-docosenoyl-CoA + NADP+ | endoplasmic reticulum | - | ELOVL1 | 10970790
RE3226R | (13Z)-docosenoyl-CoA + H+ + malonyl-CoA => CO2 + CoA + 3-oxo-cis-15-tetracosaenoyl-CoA | endoplasmic reticulum | - | ELOVL5 or ELOVL1 or ELOVL6 or ELOVL2 | 10970790
RE3234R | H+ + NADPH + 3-oxo-cis-15-tetracosaenoyl-CoA <=> NADP+ + 3(S)-hydroxy-cis-15-tetracosaenoyl-CoA | endoplasmic reticulum | 1.1.1.35 | ELOVL1 | 10970790
RE3235R | 3(S)-hydroxy-cis-15-tetracosaenoyl-CoA <=> H2O + trans,cis-2,15-tetracosadienoyl-CoA | endoplasmic reticulum | 1.1.1.35 | ELOVL1 | 10970790
RE3236R | H+ + NADPH + trans,cis-2,15-tetracosadienoyl-CoA <=> (15Z)-tetracosenoyl-CoA + NADP+ | endoplasmic reticulum | - | ELOVL1 | 10970790

Subsystem: Fatty acid biosynthesis